469616.30 (emmamglass/PATHGENN): Phenylalanine metabolism
Organism: Fusobacterium mortiferum ATCC 9817
9 reactions and 21 genes.
The model file names no subsystems; reactions are grouped by the subsystem or pathway that their identifiers have in BiGG, VMH, KEGG or MetaCyc, so a group may be only a fragment of its pathway.
The model names genes by KEGG entries, such as lap:ACP90_08685. These are probably homologs, not this organism's own genes.

- Hippurate + H2O <=> Benzoate + Glycine in the cytosol. N-Benzoylglycine amidohydrolase (EC 3.5.1.32), encoded by lap:ACP90_08685 or vej:VEJY3_17941 or alf:CFBP5473_01415 or vpe:Varpa_5955 or lagg:B0E33_20760 or pacr:FXN63_24685 or hht:F506_04650 or ppul:RO07_24840.
- 2-Phenylacetamide + H2O + H+ <=> NH3 + PACT in the cytosol. 2-phenylacetamide amidohydrolase (EC 3.5.1.4), encoded by lagg:B0E33_10030 or mmw:Mmwyl1_0451 or fmo:C4N19_03795.
- ATP + CoA + PACT => Phenylacetyl-CoA + PPi + AMP + 2 H+ in the cytosol. Phenylacetate-Coa Ligase (EC 6.2.1.30), encoded by dalk:DSCA_28400 or dba:Dbac_1405.
- NAD + CoA + Acetaldehyde <=> NADH + Acetyl-CoA + H+ in the cytosol. Acetaldehyde Dehydrogenase (Acetylating) (EC 1.2.1.10), encoded by fmo:C4N19_05355.
- (E)-Cinnamate + NADH + O2 + H+ => cis-3-(3-Carboxyethenyl)-3,5-cyclohexadiene-1,2-diol + NAD in the cytosol. trans-Cinnamate,NADH:oxygen oxidoreductase (2,3-hydroxylating) (EC 1.14.12.19), encoded by aman:B6F84_05290 or ssoa:SULA_2223.
- Phenylpropanoate + NADH + O2 + H+ => cis-3-(3-carboxyethyl)-3,5-cyclohexadiene-1,2-diol + NAD in the cytosol. 3-phenylpropanoate,NADH:oxygen oxidoreductase (2,3-hydroxylating) (EC 1.14.12.19), encoded by aman:B6F84_05290 or ssoa:SULA_2223.
- Caffeoyl-CoA + S-Adenosyl-L-methionine <=> Feruloyl-CoA + S-Adenosyl-homocysteine + H+ in the cytosol. Caffeoyl-CoA O-methyltransferase (EC 2.1.1.104), encoded by fnu:FN0314.
- L-Glutamate + Phenylpyruvate <=> 2-Oxoglutarate + L-Phenylalanine in the cytosol. Phenylalanine Transaminase (EC 2.6.1.1, 2.6.1.5, 2.6.1.57), encoded by fmo:C4N19_08360 or mdv:C5Q96_00430 or fmo:C4N19_10140.
- (3S)-3-Hydroxyadipyl-CoA + NAD <=> 3-Oxoadipyl-CoA + NADH + H+ in the cytosol. 3-Hydroxyadipyl-Coa Dehydrogenase (EC 1.1.1.157, 1.1.1.35), encoded by fmo:C4N19_07620.